# Triacylglycerol Degradation TG(22:0/16:0/18:3(6Z,9Z,12Z)) (SMP0013912, PW014776)

Organism: Arabidopsis thaliana
Category: Metabolite Pathway / Metabolic

## Summary
In higher plants, the primary seed storage reserve is triacylglycerol rather than carbohydrates. Thus, triacylglycerol degradation is an important pathway from which plants obtain energy for growth. First, triacylglycerol lipase, an enzyme localized to the oil body (storage vacuole) membrane, catalyzes the conversion of a triglyceride into a 1,2-diglyceride. Second, the predicted enzyme diglyceride lipase (coloured orange in the image) is theorized to catalyze the conversion of a 1,2-diglyceride iinto a 2-acylglycerol. Third, a 2-acylglycerol is spontaneously converted into a 1-monoglyceride. Fourth, acylhydrolase catalyzes the conversion of a 1-monoglyceride into glycerol. Fifth, glycerol kinase catalyzes the conversion of glycerol into glycerol 3-phosphate. Sixth, glycerol-3-phosphate dehydrogenase (coloured dark green in the image), localized to the mitochondrial inner membrane, catalyzes the conversion of glycerol 3-phosphate into glycerone phosphate.

## Steps
1. Water + TG(22:0/16:0/18:3(6Z,9Z,12Z)) => Gamma-Linolenic acid + DG(22:0/16:0/0:0) + Hydrogen Ion; enzyme: triacylglycerol lipase (SDP1); EC 3.1.1.3
2. Water + DG(22:0/16:0/0:0) => Hydrogen Ion + Behenic acid + MG(0:0/16:0/0:0); enzyme: diglyceride lipase (?); EC 3.1.1.34/3.1.1.79
3. MG(0:0/16:0/0:0) => MG(16:0/0:0/0:0); spontaneous
4. Water + MG(16:0/0:0/0:0) => Glycerol + Palmitic acid + Hydrogen Ion; enzyme: acylhydrolase (DSEL); EC 3.1.1.23
5. Glycerol + Adenosine triphosphate <=> Adenosine diphosphate + Hydrogen Ion + Glycerol 3-phosphate; enzyme: glycerol kinase (NHO1); EC 2.7.1.30
6. Transport: Glycerol 3-phosphate [Cytosol] => Glycerol 3-phosphate [Mitochondrial Inner Membrane]; transporter: glycerol 3-phosphate transporter (?)
7. Glycerol 3-phosphate + an electron-transfer quinone => Glycerone phosphate + electron-transfer quinol; enzyme: glycerol-3-phosphate dehydrogenase (SDP6); EC 1.1.5.3

## Linked pathways
diacylglycerol and triacylglycerol biosynthesis via TG(22:0/16:0/18:3(6Z,9Z,12Z))

## Proteins
glycerol kinase (NHO1, Q9M8L4); acylhydrolase (DSEL, O49523); glycerol 3-phosphate transporter (?, Z0Z000); glycerol-3-phosphate dehydrogenase (SDP6, Q9SS48); diglyceride lipase (?, Z0Z000); triacylglycerol lipase (SDP1, Q9LZA6)

## Metabolites
Adenosine diphosphate; Adenosine triphosphate; Behenic acid; DG(22:0/16:0/0:0); Gamma-Linolenic acid; Glycerol; Glycerol 3-phosphate; Glycerone phosphate; Hydrogen Ion; MG(0:0/16:0/0:0); MG(16:0/0:0/0:0); Palmitic acid; TG(22:0/16:0/18:3(6Z,9Z,12Z)); Water; an electron-transfer quinone; electron-transfer quinol

## References
PMID 22303259, PMID 21477884, PMID 14756771, PMID 12586344, PMID 11130712, PMID 27862469, PMID 11130713